sucrose degradation II (sucrose synthase) in an organism or community that the file does not name
Subsystem of GCA_900447045.1 (dienerlab/2026_strain_course), a genome-scale metabolic model of an organism or community that the file does not name. It holds 14 reactions and 8 genes.

1. UTP:alpha-D-glucose-1-phosphate uridylyltransferase, EC 2.7.7.64, 2.7.7.9
   UTP + Glucose-1-phosphate ⇌ PPi + UDP-glucose  (cytosol)
   Genes: UAWH01000005_1_142

2. ATP:D-fructose 6-phosphotransferase, EC 2.7.1.4
   ATP + D-Fructose → H+ + ADP + D-fructose-6-phosphate  (cytosol)
   Genes: UAWH01000005_1_90 or UAWH01000006_1_11 or UAWH01000014_1_299

3. D-glucose-6-phosphate aldose-ketose-isomerase, EC 5.3.1.9
   D-glucose-6-phosphate ⇌ D-fructose-6-phosphate  (cytosol)
   Genes: UAWH01000014_1_148 or UAWH01000014_1_174

4. beta-D-Glucose 6-phosphate ketol-isomerase, EC 5.3.1.9
   beta-D-Glucose 6-phosphate ⇌ D-fructose-6-phosphate  (cytosol)
   Genes: UAWH01000014_1_148 or UAWH01000014_1_174

5. alpha-D-Glucose 1-phosphate 1,6-phosphomutase, EC 5.4.2.2
   Glucose-1-phosphate ⇌ D-glucose-6-phosphate  (cytosol)
   Genes: UAWH01000014_1_1266

6. alpha-D-Glucose 6-phosphate ketol-isomerase, EC 5.3.1.9
   D-glucose-6-phosphate ⇌ beta-D-Glucose 6-phosphate  (cytosol)
   Genes: UAWH01000014_1_148 or UAWH01000014_1_174

7. alpha-D-glucose 1,6-phosphomutase, EC 5.4.2.2
   Glucose-1-phosphate ⇌ beta-D-Glucose 6-phosphate  (cytosol)
   Genes: UAWH01000014_1_1266

8. D-Ribose 1,5-phosphomutase, EC 5.4.2.2
   Ribose 1-phosphate ⇌ ribose-5-phosphate  (cytosol)
   Genes: UAWH01000014_1_1266 or UAWH01000018_1_122

9. alpha-D-Hexose 1-phosphate 1,6-phosphomutase, EC 5.4.2.2
   alpha-D-Hexose 1-phosphate ⇌ alpha-D-Hexose 6-phosphate  (cytosol)
   Genes: UAWH01000014_1_1266

10. UTP:beta-L-arabinose-1-phosphate uridylyltransferase, EC 2.7.7.64, 2.7.7.9
   UTP + beta-L-Arabinose 1-phosphate ⇌ PPi + UDP-L-arabinose  (cytosol)
   Genes: UAWH01000005_1_142

11. ATP:D-fructose 6-phosphotransferase, EC 2.7.1.4
   ATP + D-Fructose → H+ + ADP + 6-O-phosphonato-beta-D-fructofuranose  (cytosol)
   Genes: UAWH01000005_1_90 or UAWH01000006_1_11 or UAWH01000014_1_299

12. alpha-D-Glucose 6-phosphate ketol-isomerase, EC 5.3.1.9
   6-O-phosphonato-alpha-D-glucopyranose ⇌ 6-O-phosphonato-beta-D-fructofuranose  (cytosol)
   Genes: UAWH01000014_1_148 or UAWH01000014_1_174

13. D-Ribose 1,5-phosphomutase, EC 5.4.2.2
   Ribose 1-phosphate ⇌ alpha-D-Ribose 5-phosphate  (cytosol)
   Genes: UAWH01000014_1_1266 or UAWH01000018_1_122

14. ATP:D-fructose 6-phosphotransferase, EC 2.7.1.4
   ATP + FRUCTOSE → H+ + ADP + 6-O-phosphonato-beta-D-fructofuranose  (cytosol)
   Genes: UAWH01000005_1_90 or UAWH01000006_1_11 or UAWH01000014_1_299

Genes: UAWH01000005_1_142, UAWH01000005_1_90, UAWH01000006_1_11, UAWH01000014_1_299, UAWH01000014_1_148, UAWH01000014_1_174, UAWH01000014_1_1266, UAWH01000018_1_122